KBase model GCF_000185805.1: Glyoxylate and dicarboxylate metabolism
Organism: Thermovibrio ammonificans HB-1
5 reactions and 6 genes.
The model file names no subsystems; reactions are grouped by the subsystem or pathway that their identifiers have in BiGG, VMH, KEGG or MetaCyc, so a group may be only a fragment of its pathway.

reaction | equation | compartment | EC | gene rule | PMID
rxn00245_c0: (R,R)-tartrate hydro-lyase (oxaloacetate-forming) | Tartrate → H2O + Oxaloacetate | cytosol | 4.2.1.32 | THEAM_RS03710 or THEAM_RS03065 | -
rxn00006_c0: hydrogen-peroxide:hydrogen-peroxide oxidoreductase | 2 H2O2 → 2 H2O + O2 | cytosol | 1.11.1.21, 1.11.1.6 | THEAM_RS00960 | -
rxn00333_c0: Glycolate:oxygen 2-oxidoreductase | O2 + Glycolate → H2O2 + Glyoxalate | cytosol | 1.1.3.15 | THEAM_RS05465 | -
rxn05734_c0: aldehyde dehydrogenase (glyoxylate, NAD) | H2O + NAD + Glyoxalate ⇌ NADH + 2 H+ + Oxalate | cytosol | - | THEAM_RS02515 | -
rxn00691_c0: 10-Formyltetrahydrofolate amidohydrolase | H2O + 10-Formyltetrahydrofolate → Formate + H+ + Tetrahydrofolate | cytosol | 3.5.1.10 | THEAM_RS04170 | -

Genes: THEAM_RS03710, THEAM_RS03065, THEAM_RS02515, THEAM_RS00960, THEAM_RS05465, THEAM_RS04170